AGORA2 Salmonella enterica subsp enterica serovar Typhi str Ty2: Butanoate metabolism
Organism: Salmonella enterica subsp enterica serovar Typhi str Ty2
6 reactions and 6 genes.

- (S)-3-hydroxybutanoyl-CoA(4-) <=> (R)-3-hydroxybutanoyl-CoA(4-) in the cytosol. (S)-3-Hydroxybutanoyl-coa[c] 3-epimerase (EC 5.1.2.3), encoded by (T_RS16840 or T_RS02410) or (T_RS02410 or T_RS16840).
- Glutaconoyl-CoA <=> crotonoyl-CoA(4-) + Carbon dioxide in the cytosol. Glutaconyl-1-CoA carboxy-lyase, encoded by WP_001180878.1.
- crotonoyl-CoA(4-) + proton + Nicotinamide adenine dinucleotide - reduced <=> Butanoyl-CoA + Nicotinamide adenine dinucleotide in the cytosol. acyl-CoA dehydrogenase (butanoyl-CoA) (EC 1.3.8.1), encoded by T_RS12905.
- Flavin adenine dinucleotide oxidized + glutaryl-CoA(5-) + proton => crotonoyl-CoA(4-) + Carbon dioxide + Flavin adenine dinucleotide reduced in the cytosol. glutaryl-CoA dehydrogenase (EC 1.3.8.6), no gene assigned.
- Water + Nicotinamide adenine dinucleotide + Succinic semialdehyde <=> 2 proton + Nicotinamide adenine dinucleotide - reduced + Succinate in the cytosol. succinate-semialdehyde dehydrogenase (NAD), reversible (EC 1.2.1.16, 1.2.1.24), encoded by T_RS07355.
- Water + Nicotinamide adenine dinucleotide phosphate + Succinic semialdehyde <=> 2 proton + Nicotinamide adenine dinucleotide phosphate - reduced + Succinate in the cytosol. succinate-semialdehyde dehydrogenase (NADP), reversible (EC 1.2.1.16), encoded by T_RS13655.